Propanoate metabolism in Blautia nov ERR2230152
Subsystem of AGORA2 Blautia nov ERR2230152, a genome-scale metabolic model of Blautia nov ERR2230152, version 2.01. It holds 4 reactions and 7 genes.

reaction | equation | compartment | EC | gene rule | PMID
Acetoacetyl Coenzyme A:Acetate Coa-Transferase | Acetoacetate + ATP + Coenzyme A => Acetoacetyl-CoA + AMP + Diphosphate | cytosol | 6.2.1.16 | unknown gene and (ERR2230152.contigs.RAST.CDS.2227 or ERR2230152.contigs.RAST.CDS.780 or ERR2230152.contigs.RAST.CDS.1192) | -
2-Oxobutanoate formate lyase | 2-Oxobutanoate + Coenzyme A => Formate + Propanoyl-CoA | cytosol | 2.3.1.54 | ERR2230152.contigs.RAST.CDS.626 or ERR2230152.contigs.RAST.CDS.646 | -
Phosphate acetyltransferase | hydrogenphosphate + Propanoyl-CoA => Coenzyme A + Propanoyl phosphate | cytosol | 2.3.1.8 | ERR2230152.contigs.RAST.CDS.4081 | -
Propionate kinase | ADP + Propanoyl phosphate <=> ATP + Propionate | cytosol | 2.7.2.1 | ERR2230152.contigs.RAST.CDS.4082 | -

Genes: ERR2230152.contigs.RAST.CDS.2227, ERR2230152.contigs.RAST.CDS.780, ERR2230152.contigs.RAST.CDS.1192, ERR2230152.contigs.RAST.CDS.626, ERR2230152.contigs.RAST.CDS.646, ERR2230152.contigs.RAST.CDS.4082, ERR2230152.contigs.RAST.CDS.4081